sulfolipid synthesis, prokaryotic pathway in an organism or community that the file does not name
Subsystem of Model Exported from COBRA Toolbox (emilpaulitz/PCM), a genome-scale metabolic model of an organism or community that the file does not name. It holds 4 reactions and 4 genes.

reaction | equation | compartment | EC | gene rule | PMID
sulfoquinovosyl transferase | UDP-6-sulfoquinovose [chloroplast] + [GL0201] DG(18:1(9Z)/16:0), prokaryotic [chloroplastMembrane] + 9.10327 prot_G01326 [chloroplast] → Uridine diphosphate [chloroplast] + H+, proton [chloroplast] + [GL0501] SQDG(18:1(9Z)/16:0), prokaryotic [chloroplastMembrane] | several | 2.4.1.- | ATTanz_1_5G10220 | -
omega-6 fatty acid desaturase, chloroplastic | O2, oxygen [chloroplast] + 2 H+, proton [chloroplast] + 2 Reduced ferredoxin [chloroplast] + [GL0501] SQDG(18:1(9Z)/16:0), prokaryotic [chloroplastMembrane] + 91.6709 prot_G01025 [chloroplast] → 2 H2O, water [chloroplast] + 2 Oxidized ferredoxin [chloroplast] + [GL0501] SQDG(18:2(9Z,12Z)/16:0), prokaryotic [chloroplastMembrane] | several | 1.14.19.23 | ATTanz_1_4G38130 | -
sn-2 acyl-lipid omega-3 desaturase, chloroplastic | O2, oxygen [chloroplast] + 2 H+, proton [chloroplast] + 2 Reduced ferredoxin [chloroplast] + [GL0501] SQDG(18:2(9Z,12Z)/16:0), prokaryotic [chloroplastMembrane] + 70.4363 prot_G00848 [chloroplast] → 2 H2O, water [chloroplast] + 2 Oxidized ferredoxin [chloroplast] + [GL0501] SQDG(18:3(9Z,12Z,15Z)/16:0), prokaryotic [chloroplastMembrane] | several | 1.14.19.35 | ATTanz_1_3G19990 | -
sn-2 acyl-lipid omega-3 desaturase, chloroplastic | O2, oxygen [chloroplast] + 2 H+, proton [chloroplast] + 2 Reduced ferredoxin [chloroplast] + [GL0501] SQDG(18:2(9Z,12Z)/16:0), prokaryotic [chloroplastMembrane] + 69.0637 prot_G01406 [chloroplast] → 2 H2O, water [chloroplast] + 2 Oxidized ferredoxin [chloroplast] + [GL0501] SQDG(18:3(9Z,12Z,15Z)/16:0), prokaryotic [chloroplastMembrane] | several | 1.14.19.35 | ATTanz_1_5G14330 | -